Photobacterium profundum SS9 SEED model (ModelSEED/ProjectNotebooks): Fatty Acid Biosynthesis FASII
Organism: Photobacterium profundum SS9
27 reactions and 19 genes.

1. (3R)-3-Hydroxybutanoyl-[acyl-carrier-protein] hydro-lyase, EC 2.3.1.85
   (R)-3-Hydroxydecanoyl-[acyl-carrier protein] <=> H2O + (2E)-Decenoyl-[acp]  (cytosol)
   Genes: (peg.119) or (peg.4038) or (peg.5191)

2. (3R)-3-Hydroxybutanoyl-[acyl-carrier-protein] hydro-lyase, EC 2.3.1.85
   D-3-Hydroxyhexanoyl-[acp] <=> H2O + (2E)-Hexenoyl-[acp]  (cytosol)
   Genes: (peg.119) or (peg.4038) or (peg.5191)

3. (3R)-3-Hydroxyoctanoyl-[acyl-carrier-protein]:NADP+ oxidoreductase, EC 1.1.1.100
   NADP + (R)-3-Hydroxyoctanoyl-[acyl-carrier protein] <=> NADPH + H+ + 3-oxooctanoyl-acp  (cytosol)
   Genes: (peg.1680) or (peg.3433)

4. (3R)-3-Hydroxypalmitoyl-[acyl-carrier-protein] hydro-lyase, EC 2.3.1.85
   HMA <=> H2O + (2E)-Tetradecenoyl-[acp]  (cytosol)
   Genes: (peg.119) or (peg.4038) or (peg.5191)

5. (3R)-3-Hydroxybutanoyl-[acyl-carrier-protein] hydro-lyase, EC 2.3.1.85
   (R)-3-Hydroxyoctanoyl-[acyl-carrier protein] <=> H2O + (2E)-Octenoyl-[acp]  (cytosol)
   Genes: (peg.119) or (peg.4038) or (peg.5191)

6. (3R)-3-Hydroxytetradecanoyl-[acyl-carrier-protein]:NADP+, EC 1.1.1.100
   NADP + HMA <=> NADPH + H+ + 3-oxotetradecanoyl-acp  (cytosol)
   Genes: (peg.1680) or (peg.3433)

7. (3R)-3-Hydroxyhexanoyl-[acyl-carrier-protein]:NADP+ oxidoreductase, EC 1.1.1.100
   NADP + D-3-Hydroxyhexanoyl-[acp] <=> NADPH + H+ + 3-Oxohexanoyl-[acp]  (cytosol)
   Genes: (peg.1680) or (peg.3433)

8. (3R)-3-Hydroxybutanoyl-[acyl-carrier protein]:NADP+ oxidoreductase, EC 1.1.1.100
   NADP + (R)-3-Hydroxybutanoyl-[acyl-carrier protein] <=> NADPH + H+ + Acetoacetyl-ACP  (cytosol)
   Genes: (peg.1680) or (peg.3433)

9. (3R)-3-Hydroxydecanoyl-[acyl-carrier-protein]:NADP+ oxidoreductase, EC 1.1.1.100
   NADP + (R)-3-Hydroxydecanoyl-[acyl-carrier protein] <=> NADPH + H+ + 3-oxodecanoyl-acp  (cytosol)
   Genes: (peg.1680) or (peg.3433)

10. (3R)-3-Hydroxypalmitoyl-[acyl-carrier-protein] hydro-lyase, EC 2.3.1.85
   R-3-hydroxypalmitoyl-acyl-carrierprotein- <=> H2O + (2E)-Hexadecenoyl-[acp]  (cytosol)
   Genes: (peg.119) or (peg.4038) or (peg.5191)

11. (3R)-3-Hydroxybutanoyl-[acyl-carrier-protein] hydro-lyase, EC 4.2.1.58
   (R)-3-Hydroxybutanoyl-[acyl-carrier protein] <=> H2O + But-2-enoyl-[acyl-carrier protein]  (cytosol)
   Genes: (peg.119) or (peg.4038) or (peg.5191)

12. (3R)-3-Hydroxydodecanoyl-[acyl-carrier-protein]:NADP+ oxidoreductase, EC 1.1.1.100
   NADP + D-3-Hydroxydodecanoyl-[acp] <=> NADPH + H+ + 3-oxododecanoyl-acp  (cytosol)
   Genes: (peg.1680) or (peg.3433)

13. (3R)-3-Hydroxybutanoyl-[acyl-carrier-protein] hydro-lyase, EC 2.3.1.85
   D-3-Hydroxydodecanoyl-[acp] <=> H2O + (2E)-Dodecenoyl-[acp]  (cytosol)
   Genes: (peg.119) or (peg.4038) or (peg.5191)

14. (3R)-3-Hydroxypalmitoyl-[acyl-carrier-protein]:NADP+ oxidoreductase, EC 1.1.1.100
   NADP + R-3-hydroxypalmitoyl-acyl-carrierprotein- <=> NADPH + H+ + 3-oxohexadecanoyl-acp  (cytosol)
   Genes: (peg.1680) or (peg.3433)

15. Decanoyl-[acyl-carrier protein]:malonyl-[acyl-carrier-protein], EC 2.3.1.41
   H+ + Decanoyl-ACP + Malonyl-acyl-carrierprotein- => CO2 + 3-oxododecanoyl-acp + ACP  (cytosol)
   Genes: (peg.1088 and peg.3431) or (peg.1088 and peg.3714) or (peg.1088 and peg.4267) or (peg.3431 and peg.3435) or (peg.3435 and peg.3714) or (peg.3435 and peg.4267) or (peg.4929)

16. [Acyl-carrier-protein] 4'-pantetheine-phosphohydrolase, EC 3.1.4.14
   H2O + ACP <=> Phosphopantetheine + apo-ACP  (cytosol)
   Genes: peg.2963

17. CoA:apo-[acyl-carrier-protein] pantetheinephosphotransferase, EC 2.7.8.7
   CoA + apo-ACP <=> Adenosine 3-5-bisphosphate + ACP  (cytosol)
   Genes: peg.5311

18. acetyl-CoA:[acyl-carrier-protein] S-acetyltransferase, EC 2.3.1.38
   Acetyl-CoA + ACP <=> CoA + Acetyl-ACP  (cytosol)
   Genes: (peg.1088 and peg.3431) or (peg.1088 and peg.3714) or (peg.1088 and peg.4267) or (peg.3431 and peg.3435) or (peg.3435 and peg.3714) or (peg.3435 and peg.4267)

19. Acyl-[acyl-carrier-protein]:malonyl-[acyl-carrier-protein], EC 2.3.1.41
   H+ + Malonyl-acyl-carrierprotein- + Acetyl-ACP => CO2 + Acetoacetyl-ACP + ACP  (cytosol)
   Genes: (peg.1088 and peg.3431) or (peg.1088 and peg.3714) or (peg.1088 and peg.4267) or (peg.3431 and peg.3435) or (peg.3435 and peg.3714) or (peg.3435 and peg.4267) or (peg.4929)

20. malonyl-ACP:[acyl-carrier-protein] transferase, EC 2.3.1.0
   Malonyl-CoA + ACP <=> CoA + Malonyl-acyl-carrierprotein-  (cytosol)
   Genes: peg.3432

21. butyryl-[acyl-carrier protein]:malonyl-[acyl-carrier-protein], EC 2.3.1.41
   H+ + Butyryl-ACP + Malonyl-acyl-carrierprotein- => CO2 + 3-Oxohexanoyl-[acp] + ACP  (cytosol)
   Genes: (peg.1088 and peg.3431) or (peg.1088 and peg.3714) or (peg.1088 and peg.4267) or (peg.3431 and peg.3435) or (peg.3435 and peg.3714) or (peg.3435 and peg.4267) or (peg.4929)

22. Tetradecanoyl-[acyl-carrier protein]:malonyl-[acyl-carrier-protein], EC 2.3.1.41
   H+ + Myristoyl-ACP + Malonyl-acyl-carrierprotein- => CO2 + 3-oxohexadecanoyl-acp + ACP  (cytosol)
   Genes: (peg.1088 and peg.3431) or (peg.1088 and peg.3714) or (peg.1088 and peg.4267) or (peg.3431 and peg.3435) or (peg.3435 and peg.3714) or (peg.3435 and peg.4267) or (peg.4929)

23. hexanoyl-[acyl-carrier protein]:malonyl-[acyl-carrier-protein], EC 2.3.1.41
   H+ + Hexanoyl-ACP + Malonyl-acyl-carrierprotein- => CO2 + 3-oxooctanoyl-acp + ACP  (cytosol)
   Genes: (peg.1088 and peg.3431) or (peg.1088 and peg.3714) or (peg.1088 and peg.4267) or (peg.3431 and peg.3435) or (peg.3435 and peg.3714) or (peg.3435 and peg.4267) or (peg.4929)

24. dodecanoyl-[acyl-carrier-protein]:malonyl-[acyl-carrier-protein], EC 2.3.1.41
   H+ + Dodecanoyl-ACP + Malonyl-acyl-carrierprotein- => CO2 + 3-oxotetradecanoyl-acp + ACP  (cytosol)
   Genes: (peg.1088 and peg.3431) or (peg.1088 and peg.3714) or (peg.1088 and peg.4267) or (peg.3431 and peg.3435) or (peg.3435 and peg.3714) or (peg.3435 and peg.4267) or (peg.4929)

25. Octanoyl-[acyl-carrier protein]:malonyl-[acyl-carrier-protein], EC 2.3.1.41
   H+ + Octanoyl-ACP + Malonyl-acyl-carrierprotein- => CO2 + 3-oxodecanoyl-acp + ACP  (cytosol)
   Genes: (peg.1088 and peg.3431) or (peg.1088 and peg.3714) or (peg.1088 and peg.4267) or (peg.3431 and peg.3435) or (peg.3435 and peg.3714) or (peg.3435 and peg.4267) or (peg.4929)

26. Acetyl-CoA:carbon-dioxide ligase (ADP-forming), EC 6.4.1.2
   Acetyl-CoA + Carboxybiotin-carboxyl-carrier protein <=> Malonyl-CoA + Holo-[carboxylase]  (cytosol)
   Genes: peg.4923 and peg.5186

27. biotin-carboxyl-carrier-protein:carbon-dioxide ligase (ADP-forming), EC 6.3.4.14
   ATP + H2CO3 + Holo-[carboxylase] <=> ADP + Phosphate + H+ + Carboxybiotin-carboxyl-carrier protein  (cytosol)
   Genes: peg.5600 and peg.5601 and peg.5635